One subsystem of iexGF_MM_BT (opencobra/cobratoolbox), a genome-scale metabolic model of Bacteroides thetaiotaomicron VPI-5482: 14 reactions and 37 genes.

- MMo2 + MMglyclt => MMh2o2 + MMglx in the compartment x. Glycolate oxidase, peroxisome, encoded by 15112.1 or 56185.1 or 56185.2.
- MMo2 + MMh2o + MMglx => MMh + MMh2o2 + MMoxa in the compartment x. glyoxylate oxidase, peroxisomal, encoded by 15112.1 or 56185.1 or 56185.2.
- MMatp + MMxylu-D => MMadp + MMh + MMxu1p-D in the cytosol. ketohexokinase (D-xylulose), encoded by 16548.1 or 16548.2.
- MMh + MMnadph + MMglx => MMnadp + MMglyclt in the cytosol. Glycolate dehydrogenase (NADP), encoded by 76238.1.
- MMh + MMhpyr => MMco2 + MMgcald in the cytosol. hydroxypyruvate decarboxylase, no gene assigned.
- MMxu1p-D <=> MMdhap + MMgcald in the cytosol. D-Fructose 1-phosphate D-glyceraldehyde-3-phosphate-lyase, encoded by 230163.1 or 11674.1 or 11674.3 or 11674.2 or 11676.1.
- MMh2o + MMnad + MMgcald => 2 MMh + MMnadh + MMglyclt in the cytosol. Glycolaldehyde dehydrogenase, encoded by 19378.1 or 56752.1 or 11670.1 or 110695.1 or 67689.1 or 56847.1 or 11668.1 or 11671.1 or 19378.2 or 19378.3.
- MMh + MMnadh + MMhpyr => MMnad + MMglyc-S in the cytosol. hydroxypyruvate reductase (NADH), encoded by 16833.1 or 16832.1 or 106557.1 or 16833.2 or 16832.1 and 16828.1 or 52815.1 or 16828.1 or 52815.2.
- MMh + MMnadph + MMhpyr => MMnadp + MMglyc-R in the cytosol. Hydroxypyruvate reductase (NADPH), encoded by 76238.1.
- MMatp + MMglyc-R => MMadp + MMh + MM2pg in the cytosol. glycerate kinase, no gene assigned.
- MMh2o + MM2pglyc => MMpi + MMglyclt in the cytosol. Phosphoglycolate phosphatase, encoded by 67078.1.
- MMh2o + MMnad + MMgcald => 2 MMh + MMnadh + MMglyclt in the mitochondrion. Glycolaldehyde dehydrogenase, mitochondrial, encoded by 104776.1 or 212647.1 or 11669.1 or 214579.1 or 56454.1 or 214579.2 or 212647.2 or 72535.1.
- MMh + MMnadph + MMglx => MMnadp + MMglyclt in the mitochondrion. Glycolate dehydrogenase (NADP), mitochondrial, no gene assigned.
- MMh + MMhpyr => MMco2 + MMgcald in the mitochondrion. hydroxypyruvate decarboxylase, mitochondria, no gene assigned.

Subsystem: Glyoxylate and Dicarboxylate Metabolism